Phenylalanine, tyrosine and tryptophan biosynthesis in Hoylesella buccalis ATCC 35310
Subsystem of 679190.3 (emmamglass/bacterialvaginosis_interactions), a genome-scale metabolic model of Hoylesella buccalis ATCC 35310. It holds 16 reactions and 14 genes.
The model file names no subsystems; reactions are grouped by the subsystem or pathway that their identifiers have in BiGG, VMH, KEGG or MetaCyc, so a group may be only a fragment of its pathway.
Gene identifiers with a prefix, such as peo:AS203_05240, appear to be sequence matches in KEGG and can belong to other species.

1. Shikimate 5-Dehydrogenase, EC 1.1.1.25, 1.1.1.282
   Shikimate + NADP <=> NADPH + H+ + 3-Dehydroshikimate  (cytosol)
   Genes: peo:AS203_05240 or ptp:RCA23_c30470

2. 3-DEHYDROQUINATE-DEHYDRATASE-RXN, EC 4.2.1.10
   5-Dehydroquinate <=> 3-Dehydroshikimate + H2O  (cytosol)
   Genes: pru:PRU_2289

3. ATP:shikimate 3-phosphotransferase, EC 2.7.1.71
   ATP + Shikimate <=> ADP + H+ + 3-phosphoshikimate  (cytosol)
   Genes: pdt:Prede_0027

4. 3-Phosphoshikimate 1-Carboxyvinyltransferase, EC 2.5.1.19
   Phosphoenolpyruvate + 3-phosphoshikimate => Phosphate + 5-O--1-Carboxyvinyl-3-phosphoshikimate  (cytosol)
   Genes: emg:BBD33_02220 or peo:AS203_09070

5. Chorismate Synthase, EC 4.2.3.5
   5-O--1-Carboxyvinyl-3-phosphoshikimate => Phosphate + Chorismate  (cytosol)
   Genes: poc:NCTC13071_02756

6. ANS, EC 4.1.3.27
   L-Glutamine + Chorismate => Anthranilate + Pyruvate + L-Glutamate + H+  (cytosol)
   Genes: pru:PRU_1456

7. ANPRT, EC 2.4.2.18
   Anthranilate + PRPP => PPi + H+ + N-5-phosphoribosyl-anthranilate  (cytosol)
   Genes: daa:AKL17_1428

8. Pra Isomerase, EC 5.3.1.24
   N-5-phosphoribosyl-anthranilate <=> 1-(2-carboxyphenylamino)-1-deoxyribulose 5-phosphate  (cytosol)
   Genes: pdt:Prede_2065

9. 1-(2-Carboxyphenylamino)-1-Deoxy-D-Ribulose-5-Phosphate Carboxy-Lyase(Cyclizing), EC 4.1.1.48
   1-(2-carboxyphenylamino)-1-deoxyribulose 5-phosphate + H+ => H2O + CO2 + Indoleglycerol phosphate  (cytosol)

10. (1S,2R)-1-C-(Indol-3-Yl)Glycerol 3-Phosphate D-Glyceraldehyde-3-Phosphate-Lyase, EC 4.1.2.8, 4.2.1.20
   Indoleglycerol phosphate <=> indol + Glyceraldehyde3-phosphate  (cytosol)
   Genes: alq:C7Y71_008430

11. L-Serine hydro-lyase (adding indoleglycerol-phosphate), EC 4.2.1.122, 4.2.1.20
   L-Serine + indol => L-Tryptophan + H2O  (cytosol)
   Genes: alq:C7Y71_008430

12. Chorismate Pyruvate-Lyase (Amino-Accepting; Anthranilate-Forming), EC 4.1.3.27
   NH3 + Chorismate => H2O + Pyruvate + H+ + Anthranilate  (cytosol)
   Genes: pru:PRU_1456

13. Chorismate Mutase, EC 5.4.99.5
   Chorismate => Prephenate  (cytosol)
   Genes: pru:PRU_1172 or pdn:HMPREF9137_1472

14. Prephenate Dehydrogenase, EC 1.3.1.12
   NAD + Prephenate => NADH + CO2 + p-hydroxyphenylpyruvate  (cytosol)
   Genes: pdn:HMPREF9137_1472

15. 2-Deoxy-D-Arabino-Heptulosonate 7-Phosphate Synthetase, Mitochondrial, EC 2.5.1.54, 4.1.2.15
   H2O + Phosphoenolpyruvate + D-Erythrose4-phosphate => Phosphate + DAHP  (cytosol)

16. 3-Dehydroquinate-Synthase-Rxn.D, EC 4.2.3.4
   DAHP => Phosphate + 5-Dehydroquinate  (cytosol)
   Genes: poc:NCTC13071_01460

Genes: poc:NCTC13071_02756, pru:PRU_2289, emg:BBD33_02220, peo:AS203_09070, pru:PRU_1456, alq:C7Y71_008430, pdt:Prede_2065, daa:AKL17_1428, peo:AS203_05240, ptp:RCA23_c30470, pru:PRU_1172, pdn:HMPREF9137_1472, poc:NCTC13071_01460, pdt:Prede_0027